Pentose phosphate pathway in an organism or community that the file does not name
Subsystem of SRR9222209.asm1 (Gibbons-Lab/2021_microbiome_course_data), a genome-scale metabolic model of an organism or community that the file does not name. It holds 15 reactions and 21 genes.
The model file names no subsystems; reactions are grouped by the subsystem or pathway that their identifiers have in BiGG, VMH, KEGG or MetaCyc, so a group may be only a fragment of its pathway.

reaction | equation | compartment | EC | gene rule | PMID
G6PDH2r: Glucose 6-phosphate dehydrogenase | D-Glucose 6-phosphate + Nicotinamide adenine dinucleotide phosphate <-> 6-phospho-D-glucono-1,5-lactone + H+ + Nicotinamide adenine dinucleotide phosphate - reduced | cytosol | 1.1.1.363, 1.1.1.49 | k141_29_7 | -
PGL: 6-phosphogluconolactonase | 6-phospho-D-glucono-1,5-lactone + H2O -> 6-Phospho-D-gluconate + H+ | cytosol | 3.1.1.31 | k141_127_11 or k141_29_7 or k141_93_9 | -
EDD: 6-phosphogluconate dehydratase | 6-Phospho-D-gluconate -> 2-Dehydro-3-deoxy-D-gluconate 6-phosphate + H2O | cytosol | 4.2.1.12 | k141_87_100 or k141_87_97 or k141_92_197 | -
EDA: 2-dehydro-3-deoxy-phosphogluconate aldolase | 2-Dehydro-3-deoxy-D-gluconate 6-phosphate -> Glyceraldehyde 3-phosphate + Pyruvate | cytosol | 4.1.2.14, 4.1.2.55 | k141_92_94 | -
TALA: Transaldolase | Glyceraldehyde 3-phosphate + Sedoheptulose 7-phosphate <-> D-Erythrose 4-phosphate + D-Fructose 6-phosphate | cytosol | 2.2.1.2 | k141_116_2 | -
FBA3: Sedoheptulose 1,7-bisphosphate D-glyceraldehyde-3-phosphate-lyase | Sedoheptulose 1,7-bisphosphate <-> Dihydroxyacetone phosphate + D-Erythrose 4-phosphate | cytosol | 4.1.2.13 | k141_41_34 or k141_5_10 | -
TKT2: Transketolase | D-Erythrose 4-phosphate + D-Xylulose 5-phosphate <-> D-Fructose 6-phosphate + Glyceraldehyde 3-phosphate | cytosol | 2.2.1.1 | k141_109_33 or k141_109_34 or (k141_109_33 and k141_109_34) | -
TKT1: Transketolase | Alpha-D-Ribose 5-phosphate + D-Xylulose 5-phosphate <-> Glyceraldehyde 3-phosphate + Sedoheptulose 7-phosphate | cytosol | 2.2.1.1 | k141_109_33 or k141_109_34 or (k141_109_33 and k141_109_34) | -
PFK_3: Phosphofructokinase (s7p) | ATP + Sedoheptulose 7-phosphate -> ADP + H+ + Sedoheptulose 1,7-bisphosphate | cytosol | 2.7.1.11 | k141_109_7 or k141_131_36 or k141_17_12 | -
SBP: Sedoheptulose-bisphosphatase | H2O + Sedoheptulose 1,7-bisphosphate -> Phosphate + Sedoheptulose 7-phosphate | cytosol | 3.1.3.11, 3.1.3.37 | k141_54_17 | -
GND: Phosphogluconate dehydrogenase | 6-Phospho-D-gluconate + Nicotinamide adenine dinucleotide phosphate -> CO2 + Nicotinamide adenine dinucleotide phosphate - reduced + D-Ribulose 5-phosphate | cytosol | 1.1.1.351, 1.1.1.44 | k141_80_15 | -
RPE: Ribulose 5-phosphate 3-epimerase | D-Ribulose 5-phosphate <-> D-Xylulose 5-phosphate | cytosol | 5.1.3.1 | k141_16_10 | -
RPI: Ribose-5-phosphate isomerase | Alpha-D-Ribose 5-phosphate <-> D-Ribulose 5-phosphate | cytosol | 5.3.1.6 | k141_119_27 | -
G6PI: Glucose 6 phosphate isomerase | D-Glucose 6-phosphate <-> Beta D glucose 6 phosphate | cytosol | 5.1.3.15, 5.3.1.9 | k141_116_20 | -
PPM2_2 | 2-deoxy-alpha-D-ribose 1-phosphate -> 2-Deoxy-D-ribose 5-phosphate + 2 H+ | cytosol | - | k141_131_220 | -